29394.120 (emmamglass/ProbioticsAndWomensHealth): Sphingolipid metabolism
Organism: Dolosigranulum pigrum
3 reactions and 6 genes.
The model file names no subsystems; reactions are grouped by the subsystem or pathway that their identifiers have in BiGG, VMH, KEGG or MetaCyc, so a group may be only a fragment of its pathway.
Identifiers like dpm:FNV33_02310 are KEGG genes, often of other species, which seem to stand in for this genome's matching genes.

1. R06099, EC 3.2.1.23
   LacCer + H2O <=> alpha-D-Galactose + Glucocerebroside  (cytosol)
   Genes: dpm:FNV33_02310 or alus:STSP2_02529

2. Sulfatide sulfohydrolase, EC 3.1.6.1, 3.1.6.8
   Sulfatide + H2O <=> Sulfate + Cerebroside + H+  (cytosol)
   Genes: vir:X953_15095 or gim:F1728_14360

3. Acylneuraminyl hydrolase, EC 3.2.1.18
   Cerebroside + 5-acetamido-3,5-dideoxy-D-glycero-beta-D-galacto-non-2-ulopyranosonate <=> GM4 + H2O  (cytosol)
   Genes: dpm:FNV33_02275 or ssf:SSUA7_0867

Genes: dpm:FNV33_02310, alus:STSP2_02529, vir:X953_15095, gim:F1728_14360, dpm:FNV33_02275, ssf:SSUA7_0867